One subsystem of AGORA2 Escherichia coli DEC8C, a genome-scale metabolic model of Escherichia coli DEC8C, version 2.01: 32 reactions and 36 genes.

1. acyl-CoA dehydrogenase (Isobutiryl-CoA), EC 1.3.8.1
   2 isobutyryl-CoA(4-) + O2 → 2 2-Methylprop-2-enoyl-CoA + 2 H2O  (cytosol)
   Genes: ECDEC8C_RS01930

2. (2S)-alpha-Leucine 2,3-aminomutase
   L-leucine ⇌ (3R)-beta-Leucine  (cytosol)
   Genes: ECDEC8C_RS17760

3. dihydroxy-acid dehydratase (2,3-dihydroxy-3-methylbutanoate), EC 4.2.1.9
   (R)-2,3-Dihydroxy-3-methylbutanoate → 3-methyl-2-oxobutanoate + H2O  (cytosol)
   Genes: 868172.3.5308.peg

4. 3-methyl-2-oxobutanoate synthase, EC 2.3.3.13, 4.1.3.12
   3-Carboxy-3-hydroxy-4-methylpentanoate + CoA + H+ ⇌ 3-methyl-2-oxobutanoate + Acetyl-CoA + H2O  (cytosol)
   Genes: 868172.3.206.peg

5. Valine Transaminase, EC 2.6.1.42, 2.6.1.6
   2-Oxoglutarate + L-valine ⇌ 3-methyl-2-oxobutanoate + L-glutamate  (cytosol)
   Genes: 868172.3.5307_18.peg

6. Valine-pyruvate aminotransferase, reversible, EC 2.6.1.66
   Pyruvate + L-valine ⇌ 3-methyl-2-oxobutanoate + L-alanine  (cytosol)
   Genes: 868172.3.5078.peg

7. Isoleucine Transaminase, EC 2.6.1.42
   2-Oxoglutarate + L-isoleucine ⇌ 3-methyl-2-oxopentanoate + L-glutamate  (cytosol)
   Genes: 868172.3.5307_18.peg

8. 2-oxoisovalerate dehydrogenase (acylating; 3-methyl-2-oxopentanoate), EC 1.2.1.25
   3-methyl-2-oxopentanoate + CoA + NAD+ → 2-methylbutanoyl-CoA(4-) + CO2 + NADH  (cytosol)

9. (S)-2-methylbutanoyl-CoA:oxygen 2,3-oxidoreductase, EC 1.3.8.1
   2 2-methylbutanoyl-CoA(4-) + O2 → 2 2-methylcrotonoyl-CoA(4-) + 2 H2O  (cytosol)
   Genes: ECDEC8C_RS01930

10. Leucine Transaminase, EC 2.6.1.42, 2.6.1.6, 2.6.1.67
   2-Oxoglutarate + L-leucine ⇌ 4-methyl-2-oxopentanoate + L-glutamate  (cytosol)
   Genes: 868172.3.5307_18.peg

11. 2-oxoisovalerate dehydrogenase (acylating; 4-methyl-2-oxopentaoate), EC 1.2.1.25
   4-methyl-2-oxopentanoate + CoA + NAD+ ⇌ CO2 + Isovaleryl-CoA + NADH  (cytosol)

12. 3 hydroxyisobutyrate dehydrogenase, EC 1.1.1.31
   3-hydroxy-2-methylpropanoate + NAD+ → 2-methyl-3-oxopropanoate + H+ + NADH  (cytosol)
   Genes: ECDEC8C_RS27195 or ECDEC8C_RS18125

13. (2R,3S)-3-methylmalate:NAD+ oxidoreductase
   D-erythro-3-Methylmalate + NAD+ → 2-Oxobutanoate + CO2 + NADH  (cytosol)
   Genes: 868172.3.205.peg

14. (S)-2-Aceto-2-hydroxybutanoate pyruvate-lyase (carboxylating), EC 2.2.1.6
   2-Oxobutanoate + Hydroxy ethyl Thiamin diphosphate ⇌ (S)-2-Aceto-2-hydroxybutanoate + Thiamine diphosphate  (cytosol)
   Genes: 868172.3.210_6.peg or 868172.3.211_7.peg or 868172.3.5207_7.peg or 868172.3.5208_6.peg or 868172.3.5304_6.peg or 868172.3.5305_6.peg or 868172.3.5306_7.peg

15. (S)-2-Aceto-2-hydroxybutanoate isomerase, EC 1.1.1.86, 5.4.99.3
   (S)-2-Aceto-2-hydroxybutanoate ⇌ (R)-3-Hydroxy-3-methyl-2-oxopentanoate  (cytosol)
   Genes: (WP_000024951.1 or ECDEC8C_RS26815) or (ECDEC8C_RS26815 or WP_000024951.1)

16. (R)-2,3-Dihydroxy-3-methylpentanoate:NADP+ oxidoreductase, EC 1.1.1.86
   (R)-2,3-Dihydroxy-3-methylpentanoate + NADP+ ⇌ (R)-3-Hydroxy-3-methyl-2-oxopentanoate + H+ + NADPH  (cytosol)
   Genes: (WP_000024951.1 or ECDEC8C_RS26815) or (ECDEC8C_RS26815 or WP_000024951.1)

17. ketol-acid reductoisomerase (2-Acetolactate), EC 1.1.1.86
   (S)-2-Aceto-2-hydroxybutanoate + H+ + NADPH ⇌ (R)-2,3-Dihydroxy-3-methylpentanoate + NADP+  (cytosol)
   Genes: 868172.3.5311.peg

18. Dihydroxy-acid dehydratase (2,3-dihydroxy-3-methylpentanoate), EC 4.2.1.9
   (R)-2,3-Dihydroxy-3-methylpentanoate → 3-methyl-2-oxopentanoate + H2O  (cytosol)
   Genes: 868172.3.5308.peg

19. pyruvatethiamin diphosphate acetaldehydetransferase, EC 2.2.1.6
   H+ + Pyruvate + Thiamine diphosphate → CO2 + Hydroxy ethyl Thiamin diphosphate  (cytosol)
   Genes: ((ECDEC8C_RS26240 or ECDEC8C_RS01065) and (ECDEC8C_RS26790 or ECDEC8C_RS26235 or WP_001252744.1 or ECDEC8C_RS01070)) or (ECDEC8C_RS01255 or WP_000003820.1) or WP_000168497.1

20. 2-Acetolactate pyruvate-lyase (carboxylating), EC 2.2.1.6
   (S)-2-Acetolactate + Thiamine diphosphate ⇌ Hydroxy ethyl Thiamin diphosphate + Pyruvate  (cytosol)
   Genes: 868172.3.210_6.peg or 868172.3.211_7.peg or 868172.3.5207_7.peg or 868172.3.5208_6.peg or 868172.3.5304_6.peg or 868172.3.5305_6.peg or 868172.3.5306_7.peg

21. acetolactate synthase, EC 2.2.1.6
   H+ + 2 Pyruvate → (S)-2-Acetolactate + CO2  (cytosol)
   Genes: WP_000168497.1

22. (S)-2-Acetolactate isomerase, EC 5.4.99.3, 1.1.1.86
   (S)-2-Acetolactate ⇌ 2-Oxo-3-hydroxyisovalerate  (cytosol)
   Genes: 868172.3.5311.peg

23. ketol-acid reductoisomerase (2,3-dihydroxy-3-methylbutanoate), EC 1.1.1.86
   (R)-2,3-Dihydroxy-3-methylbutanoate + NADP+ ⇌ 2-Oxo-3-hydroxyisovalerate + H+ + NADPH  (cytosol)
   Genes: 868172.3.5311.peg

24. ketol-acid reductoisomerase (2,3-dihydroxy-3-methylbutanoate), EC 1.1.1.86
   (R)-2,3-Dihydroxy-3-methylbutanoate + NADP+ ⇌ (S)-2-Acetolactate + H+ + NADPH  (cytosol)
   Genes: 868172.3.5311.peg

25. Lipoamide synthase, EC 1.2.4.1
   S-Acetyldihydrolipoamide + Thiamine diphosphate → Hydroxy ethyl Thiamin diphosphate + lipoamide  (cytosol)
   Genes: WP_000003820.1 or ECDEC8C_RS01255

26. 3-isopropylmalate dehydrogenase (EC 1.1.1.85)
   3-Carboxy-2-hydroxy-4-methylpentanoate + NAD+ ⇌ 3-Carboxy-4-methyl-2-oxopentanoate + H+ + NADH  (cytosol)
   Genes: 868172.3.205.peg

27. 2-Oxo-4-methyl-3-carboxypentanoate decarboxylation, EC 1.1.1.85
   3-Carboxy-4-methyl-2-oxopentanoate + H+ → 4-methyl-2-oxopentanoate + CO2  (cytosol)

28. 3-isopropylmalate dehydratase, EC 4.2.1.33
   3-Carboxy-2-hydroxy-4-methylpentanoate ⇌ 2-Isopropylmaleate + H2O  (cytosol)
   Genes: 868172.3.203_16.peg or 868172.3.204_15.peg

29. 2-isopropylmalate hydratase, EC 4.2.1.33
   2-Isopropylmaleate + H2O ⇌ 3-Carboxy-3-hydroxy-4-methylpentanoate  (cytosol)
   Genes: 868172.3.203_16.peg or 868172.3.204_15.peg

30. 2-Methylacetyl-CoA thiolase, EC 2.3.1.16
   2-methylacetoacetyl-CoA(4-) + CoA → Acetyl-CoA + Propanoyl-CoA  (cytosol)
   Genes: ECDEC8C_RS27190 or WP_000438727.1 or WP_000531954.1 or ECDEC8C_RS18130

31. Methylmalonyl Coenzyme A Decarboxylase, EC 4.1.1.9
   H+ + (S)-methylmalonyl-CoA(5-) → CO2 + Propanoyl-CoA  (cytosol)
   Genes: WP_000122080.1 or ECDEC8C_RS22015

32. (2R,3S)-2-methylmalyl-CoA hydro-lyase (2-methylfumaryl-CoA-forming)
   L-erythro-3-Methylmalyl-CoA ⇌ H2O + H+ + Mesaconyl-CoA  (cytosol)
   Genes: ECDEC8C_RS27195 or ECDEC8C_RS18125

Subsystem: Valine, leucine, and isoleucine metabolism